Nucleotide Salvage Pathway in an organism or community that the file does not name
Subsystem of iECP_1309 (pascalaldo/bigg_models_data), a genome-scale metabolic model of an organism or community that the file does not name. It holds 141 reactions and 77 genes.

1. 2',3'-cyclic-nucleotide phosphodiesterase (UMP) (periplasm) (23PDE2pp), EC 3.1.4.16
   H2O + 2',3'-Cyclic UMP → 3'-UMP + H+  (periplasm)
   Genes: ECP_4467

2. 3'-nucleotidase (UMP) (periplasm) (3NTD2pp), EC 3.1.3.6
   H2O + 3'-UMP → Phosphate + Uridine  (periplasm)
   Genes: ECP_4467

3. 2',3'-cyclic-nucleotide phosphodiesterase (CMP) (periplasm) (23PDE4pp), EC 3.1.4.16
   2',3'-Cyclic CMP + H2O → 3'-cmp + H+  (periplasm)
   Genes: ECP_4467

4. 3'-nucleotidase (CMP) (periplasm) (3NTD4pp), EC 3.1.3.6
   3'-cmp + H2O → Phosphate + Cytidine  (periplasm)
   Genes: ECP_4467

5. 2',3'-cyclic-nucleotide phosphodiesterase (AMP) (periplasm) (23PDE7pp), EC 3.1.4.16
   2',3'-Cyclic AMP + H2O → 3'-AMP + H+  (periplasm)
   Genes: ECP_4467

6. 3'-nucleotidase (AMP) (periplasm) (3NTD7pp), EC 3.1.3.6
   3'-AMP + H2O → Phosphate + Adenosine  (periplasm)
   Genes: ECP_4467

7. 2',3'-cyclic-nucleotide phosphodiesterase (GMP) (periplasm) (23PDE9pp), EC 3.1.4.16
   H2O + 2',3'-Cyclic GMP → 3'-GMP + H+  (periplasm)
   Genes: ECP_4467

8. 3'-nucleotidase (GMP) (periplasm) (3NTD9pp), EC 3.1.3.6
   3'-GMP + H2O → Phosphate + Guanosine  (periplasm)
   Genes: ECP_4467

9. adenylate kinase (ADK1), EC 2.7.4.3
   AMP + ATP ⇌ 2 ADP  (cytosol)
   Genes: ECP_0535

10. adentylate kinase (GTP) (ADK3), EC 2.7.4.10, 2.7.4.4
   AMP + GTP ⇌ GDP + ADP  (cytosol)
   Genes: ECP_0535

11. adenylate cyclase (ADNCYC), EC 4.6.1.1
   ATP → cAMP + Diphosphate  (cytosol)
   Genes: ECP_3999

12. 3',5'-cyclic-nucleotide phosphodiesterase (PDE1), EC 3.1.4.17, 3.1.4.53
   H2O + cAMP → AMP + H+  (cytosol)
   Genes: ECP_1485

13. ADPribose diphosphatase (ADPRDP), EC 3.6.1.13
   H2O + ADPribose → AMP + alpha-D-Ribose 5-phosphate + 2 H+  (cytosol)
   Genes: ECP_3483 or ECP_3126

14. AMP nucleosidase (AMPN), EC 3.2.2.4
   H2O + AMP → alpha-D-Ribose 5-phosphate + Adenine  (cytosol)
   Genes: ECP_1955

15. adenine deaminase (ADD), EC 3.5.4.2
   H2O + H+ + Adenine → Hypoxanthine + Ammonium  (cytosol)
   Genes: ECP_3871

16. hypoxanthine dehydrogenase (HXAND), EC 1.17.1.4
   H2O + Hypoxanthine + NAD+ → NADH + Xanthine + H+  (cytosol)
   Genes: ECP_2860 and ECP_2861 and ECP_2862

17. purine-nucleoside phosphorylase (Xanthosine) (PUNP7), EC 2.4.2.-, 2.4.2.1
   Phosphate + Xanthosine ⇌ alpha-D-Ribose 1-phosphate + Xanthine  (cytosol)
   Genes: ECP_2430

18. purine-nucleoside phosphorylase (Adenosine) (PUNP1), EC 2.4.2.1
   Phosphate + Adenosine ⇌ Adenine + alpha-D-Ribose 1-phosphate  (cytosol)
   Genes: ECP_4768

19. adenine phosphoribosyltransferase (ADPT), EC 2.4.2.7, 2.4.2.8
   Adenine + 5-Phospho-alpha-D-ribose 1-diphosphate → AMP + Diphosphate  (cytosol)
   Genes: ECP_0530

20. purine-nucleoside phosphorylase (Deoxyadenosine) (PUNP2), EC 2.4.2.1
   Deoxyadenosine + Phosphate ⇌ 2-Deoxy-D-ribose 1-phosphate + Adenine  (cytosol)
   Genes: ECP_4768

21. deoxyuridine phosphorylase (DURIPP), EC 2.4.2.1, 2.4.2.2, 2.4.2.3
   Phosphate + Deoxyuridine ⇌ Uracil + 2-Deoxy-D-ribose 1-phosphate  (cytosol)
   Genes: ECP_4766 or ECP_4768

22. purine-nucleoside phosphorylase (Deoxyguanosine) (PUNP4), EC 2.4.2.1, 2.4.2.4
   Phosphate + Deoxyguanosine ⇌ 2-Deoxy-D-ribose 1-phosphate + Guanine  (cytosol)
   Genes: ECP_2430 or ECP_4768

23. purine-nucleoside phosphorylase (Deoxyinosine) (PUNP6), EC 2.4.2.1, 2.4.2.4
   Deoxyinosine + Phosphate ⇌ 2-Deoxy-D-ribose 1-phosphate + Hypoxanthine  (cytosol)
   Genes: ECP_2430 or ECP_4768

24. thymidine phosphorylase (TMDPP), EC 2.4.2.2, 2.4.2.4
   Phosphate + Thymidine ⇌ 2-Deoxy-D-ribose 1-phosphate + Thymine  (cytosol)
   Genes: ECP_4766

25. hypoxanthine phosphoribosyltransferase (Hypoxanthine) (HXPRT), EC 2.4.2.8
   Hypoxanthine + 5-Phospho-alpha-D-ribose 1-diphosphate → Diphosphate + IMP  (cytosol)
   Genes: ECP_0267 or ECP_0133

26. 5'-nucleotidase (IMP) (NTD11), EC 3.1.3.5, 3.1.3.99
   H2O + IMP → Inosine + Phosphate  (cytosol)
   Genes: ECP_2726

27. Inosine hydrolase (INSH), EC 3.2.2.1, 3.2.2.2, 3.2.2.8
   H2O + Inosine → Hypoxanthine + D-Ribose  (cytosol)
   Genes: ECP_0028

28. purine-nucleoside phosphorylase (Inosine) (PUNP5), EC 2.4.2.1, 2.4.2.15
   Inosine + Phosphate ⇌ Hypoxanthine + alpha-D-Ribose 1-phosphate  (cytosol)
   Genes: ECP_2430 or ECP_4768

29. purine-nucleoside phosphorylase (Guanosine) (PUNP3), EC 2.4.2.1, 2.4.2.15
   Guanosine + Phosphate ⇌ Guanine + alpha-D-Ribose 1-phosphate  (cytosol)
   Genes: ECP_2430 or ECP_4768

30. guanine deaminase (GUAD), EC 3.5.4.3
   H2O + Guanine + H+ → Xanthine + Ammonium  (cytosol)
   Genes: ECP_2877

31. xanthine dehydrogenase (XAND), EC 1.17.1.4
   H2O + Xanthine + NAD+ → Urate + NADH + H+  (cytosol)
   Genes: ECP_2860 and ECP_2861 and ECP_2862

32. xanthine phosphoribosyltransferase (XPPT), EC 2.4.2.22, 2.4.2.8
   5-Phospho-alpha-D-ribose 1-diphosphate + Xanthine → Diphosphate + Xanthosine 5'-phosphate  (cytosol)
   Genes: ECP_0267

33. 5'-nucleotidase (XMP) (NTD10), EC 3.1.3.5
   H2O + Xanthosine 5'-phosphate → Xanthosine + Phosphate  (cytosol)
   Genes: ECP_2726

34. Xanthosine hydrolase (XTSNH), EC 3.2.2.1
   H2O + Xanthosine → D-Ribose + Xanthine  (cytosol)
   Genes: ECP_0028

35. guanine phosphoribosyltransferase (GUAPRT), EC 2.4.2.22, 2.4.2.7, 2.4.2.8
   Guanine + 5-Phospho-alpha-D-ribose 1-diphosphate → GMP + Diphosphate  (cytosol)
   Genes: ECP_0267 or ECP_0133

36. guanylate kinase (GMP:ATP) (GK1), EC 2.7.4.8
   ATP + GMP ⇌ GDP + ADP  (cytosol)
   Genes: ECP_3746

37. 5'-nucleotidase (GMP) (NTD9), EC 3.1.3.5
   GMP + H2O → Guanosine + Phosphate  (cytosol)
   Genes: ECP_2726

38. guanosine kinase (GSNK), EC 2.7.1.73
   ATP + Guanosine → GMP + H+ + ADP  (cytosol)
   Genes: ECP_0538

39. pyrimidine-nucleoside phosphorylase (uracil) (PYNP2r), EC 2.4.2.2, 2.4.2.3
   Phosphate + Uridine ⇌ Uracil + alpha-D-Ribose 1-phosphate  (cytosol)
   Genes: ECP_4040

40. dihydrouracil dehydrogenase (NAD) (DURADx), EC 1.3.1.1
   NAD+ + 5,6-dihydrouracil ⇌ H+ + Uracil + NADH  (cytosol)
   Genes: ECP_2186 and ECP_2185

41. pyrimidine oxygenase (PYROX)
   NADH + Uracil + H+ + O2 → NAD+ + Ureidoacrylate peracid  (cytosol)
   Genes: ECP_1011 and ECP_1006

42. peroxyureidoacrylate hydrolase (URACPAH), EC 3.5.1.110
   H2O + Ureidoacrylate peracid → Carbamate + H+ + Peroxyaminoacrylate  (cytosol)
   Genes: ECP_1010

43. carbamate deaminase (CBMD), EC 3.5.1.110, 4.2.1.104
   2 H+ + Carbamate → CO2 + Ammonium  (cytosol)
   Genes: none (spontaneous)

44. peroxyaminoacrylate reductase (POAACR)
   NADH + Peroxyaminoacrylate → H2O + NAD+ + 3-Aminoacrylate  (cytosol)
   Genes: ECP_1009

45. 3-aminoacrylate hydrolase (3AMACHYD), EC 3.5.1.-
   H2O + 3-Aminoacrylate + H+ → Malonate semialdehyde + Ammonium  (cytosol)
   Genes: ECP_1008

46. malonic semialdehyde reductase (MSAR), EC 1.1.1.-, 1.1.1.298
   Malonate semialdehyde + H+ + NADPH → NADP+ + 3-Hydroxypropanoate  (cytosol)
   Genes: ECP_1007 or ECP_1523

47. uracil phosphoribosyltransferase (UPPRT), EC 2.4.2.9
   5-Phospho-alpha-D-ribose 1-diphosphate + Uracil → UMP + Diphosphate  (cytosol)
   Genes: ECP_2500

48. 5'-nucleotidase (UMP) (NTD2), EC 3.1.3.5
   H2O + UMP → Phosphate + Uridine  (cytosol)
   Genes: ECP_2726 or ECP_4757

49. uridine kinase (GTP:Uridine) (URIK2), EC 2.7.1.48
   GTP + Uridine → UMP + H+ + GDP  (cytosol)
   Genes: ECP_2106

50. UMP kinase (UMPK), EC 2.7.4.14, 2.7.4.22, 2.7.4.4
   ATP + UMP ⇌ UDP + ADP  (cytosol)
   Genes: ECP_0921 or ECP_0179

51. insosine kinase (INSK), EC 2.7.1.73
   ATP + Inosine → IMP + H+ + ADP  (cytosol)
   Genes: ECP_0538

52. Ap4A synthetase (AP4AS), EC 2.7.7
   2 ATP + H+ → Diphosphate + P1,P4-Bis(5'-adenosyl) tetraphosphate  (cytosol)
   Genes: ECP_2883

53. Ap4A hydrolase (AP4AH), EC 3.6.1.41
   H2O + P1,P4-Bis(5'-adenosyl) tetraphosphate → 2 ADP + 2 H+  (cytosol)
   Genes: ECP_0051

54. Ap5A hydrolase (AP5AH), EC 3.6.1.61
   H2O + P1,P5-Bis(5'-adenosyl) pentaphosphate → 2 H+ + ATP + ADP  (cytosol)
   Genes: ECP_0051

55. ATP amine hydrolysis (spontaneous) (ATPHs), EC 3.5.4.17, 3.5.4.18
   H2O + ATP + H+ → Ammonium + ITP  (cytosol)
   Genes: none (spontaneous)

56. adentylate kinase (ITP) (ADK4)
   ITP + AMP ⇌ IDP + ADP  (cytosol)
   Genes: ECP_0535

57. nucleoside-triphosphatase (ITP) (NTP10), EC 3.6.1, 3.6.1.5
   H2O + ITP → IDP + H+ + Phosphate  (cytosol)
   Genes: ECP_4405 or ECP_4780

58. Nucleoside triphosphate pyrophosphorylase (itp) (NTPP9), EC 3.6.1.-, 3.6.1.8, 3.6.1.9
   H2O + ITP → Diphosphate + IMP + H+  (cytosol)
   Genes: ECP_2948

59. CMP nucleosidase (CMPN), EC 3.2.2.10
   H2O + CMP → alpha-D-Ribose 5-phosphate + Cytosine  (cytosol)

60. Cytosine deaminase (CSND), EC 3.5.4.1
   H2O + Cytosine + H+ → Uracil + Ammonium  (cytosol)
   Genes: ECP_0412

61. cytidylate kinase (CMP) (CYTK1), EC 2.7.4.14, 2.7.4.25
   ATP + CMP ⇌ ADP + CDP  (cytosol)
   Genes: ECP_0921

62. nucleoside-diphosphate kinase (ATP:CDP) (NDPK3), EC 2.7.4.6
   ATP + CDP ⇌ CTP + ADP  (cytosol)
   Genes: ECP_2523 or ECP_0535

63. nucleoside-triphosphatase (CTP) (NTP5), EC 3.6.1.15, 3.6.1.5
   H2O + CTP → H+ + Phosphate + CDP  (cytosol)
   Genes: ECP_4405

64. ribonucleoside-diphosphate reductase (CDP) (RNDR3), EC 1.17.4.1
   Reduced thioredoxin + CDP → H2O + Oxidized thioredoxin + dCDP  (cytosol)
   Genes: ((ECP_2277 and ECP_2278) and ECP_3973) or ((ECP_2277 and ECP_2278) and ECP_2584)

65. cytidylate kinase (dCMP) (CYTK2), EC 2.7.4.13, 2.7.4.14, 2.7.4.25
   ATP + dCMP ⇌ ADP + dCDP  (cytosol)
   Genes: ECP_0921

66. nucleoside-diphosphate kinase (ATP:dCDP) (NDPK7), EC 2.7.4.6
   ATP + dCDP ⇌ dCTP + ADP  (cytosol)
   Genes: ECP_0535 or ECP_2523

67. dCTP deaminase (DCTPD), EC 3.5.4.13
   H2O + H+ + dCTP → dUTP + Ammonium  (cytosol)
   Genes: ECP_2105

68. dUTP diphosphatase (DUTPDP), EC 3.6.1.-, 3.6.1.23, 3.6.1.9
   H2O + dUTP → Diphosphate + dUMP + H+  (cytosol)
   Genes: ECP_3738 or ECP_2294

69. 5'-nucleotidase (dUMP) (NTD1), EC 3.1.3.5, 3.1.3.89
   H2O + dUMP → Phosphate + Deoxyuridine  (cytosol)
   Genes: ECP_2330 or ECP_2726 or ECP_4757

70. deoxyuridine kinase (ATP:Deoxyuridine) (DURIK1), EC 2.7.1.145, 2.7.1.21
   ATP + Deoxyuridine → ADP + dUMP + H+  (cytosol)
   Genes: ECP_1285

71. thymidylate synthase (TMDS), EC 2.1.1.45
   dUMP + 5,10-Methylenetetrahydrofolate → 7,8-Dihydrofolate + dTMP  (cytosol)
   Genes: ECP_2840

72. dTMP kinase (DTMPK), EC 2.7.4.12, 2.7.4.13, 2.7.4.9
   ATP + dTMP ⇌ dTDP + ADP  (cytosol)
   Genes: ECP_1090

73. nucleoside-diphosphate kinase (ATP:dTDP) (NDPK4), EC 2.7.4.6
   ATP + dTDP ⇌ dTTP + ADP  (cytosol)
   Genes: ECP_0535 or ECP_2523

74. Nucleoside triphosphate pyrophosphorylase (dttp) (NTPP7), EC 3.6.1.19, 3.6.1.9
   H2O + dTTP → Diphosphate + H+ + dTMP  (cytosol)
   Genes: ECP_2762 or ECP_2294

75. 5'-nucleotidase (dTMP) (NTD5), EC 3.1.3.35, 3.1.3.5, 3.1.3.89
   H2O + dTMP → Thymidine + Phosphate  (cytosol)
   Genes: ECP_2330 or ECP_2726 or ECP_4757

76. thymidine kinase (ATP:thymidine) (TMDK1), EC 2.7.1.145, 2.7.1.21
   ATP + Thymidine → dTMP + H+ + ADP  (cytosol)
   Genes: ECP_1285

77. uridylate kinase dUMP (URIDK2r), EC 2.7.4.13, 2.7.4.4, 2.7.4.9
   ATP + dUMP ⇌ dUDP + ADP  (cytosol)
   Genes: ECP_0179

78. nucleoside-diphosphate kinase (ATP:dUDP) (NDPK6), EC 2.7.4.6
   ATP + dUDP ⇌ dUTP + ADP  (cytosol)
   Genes: ECP_2523 or ECP_0535

79. Nucleoside triphosphate pyrophosphorylase (dctp) (NTPP3), EC 3.6.1.12, 3.6.1.65, 3.6.1.9
   H2O + dCTP → dCMP + Diphosphate + H+  (cytosol)
   Genes: ECP_2762 or ECP_2294 or ECP_1705

80. 5'-nucleotidase (dCMP) (NTD3), EC 3.1.3.5, 3.1.3.89
   H2O + dCMP → Deoxycytidine + Phosphate  (cytosol)
   Genes: ECP_2726 or ECP_2330

81. deoxycytidine deaminase (DCYTD), EC 3.5.4.5
   H2O + Deoxycytidine + H+ → Ammonium + Deoxyuridine  (cytosol)
   Genes: ECP_2182

82. ribonucleoside-diphosphate reductase (CDP) (glutaredoxin) (RNDR3b)
   glutaredoxin (reduced) + CDP → H2O + dCDP + glutaredoxin (oxidized)  (cytosol)
   Genes: (ECP_0863 and (ECP_2640 and ECP_2641)) or (ECP_3711 and (ECP_2640 and ECP_2641)) or (ECP_1599 and (ECP_2640 and ECP_2641)) or (ECP_1056 and (ECP_2640 and ECP_2641))

83. Nucleoside triphosphate pyrophosphorylase (ctp) (NTPP4), EC 3.6.1.65, 3.6.1.8, 3.6.1.9
   H2O + CTP → CMP + Diphosphate + H+  (cytosol)
   Genes: ECP_1705 or ECP_2762

84. ribonucleoside-triphosphate reductase (CTP) (flavodoxin) (RNTR3c2)
   2 Flavodoxin reduced + CTP + 2 H+ → H2O + 2 flavodoxin semi oxidized + dCTP  (cytosol)
   Genes: (ECP_0705 and ECP_4133 and ECP_4487 and ECP_4486) or (ECP_2888 and ECP_4133 and ECP_4487 and ECP_4486) or (ECP_0705 and ECP_4487) or (ECP_2888 and ECP_4487)

85. Gp4G hydrolase (GP4GH)
   H2O + P1,P4-Bis(5'-guanosyl) tetraphosphate → 2 GDP + 2 H+  (cytosol)
   Genes: ECP_0051

86. GTP amine hydrolysis (spontaneous) (GTPHs)
   H2O + GTP + H+ → Ammonium + XTP  (cytosol)
   Genes: none (spontaneous)

87. nucleoside-triphosphatase (XTP) (NTP12), EC 3.6.1
   H2O + XTP → XDP + H+ + Phosphate  (cytosol)
   Genes: ECP_4780

88. Nucleoside triphosphate pyrophosphorylase (xtp) (NTPP11), EC 3.6.1.-, 3.6.1.66
   H2O + XTP → Diphosphate + H+ + Xanthosine 5'-phosphate  (cytosol)
   Genes: ECP_2948

89. guanylate cyclase (GUACYC), EC 4.6.1.1, 4.6.1.2
   GTP → 3',5'-Cyclic GMP + Diphosphate  (cytosol)

90. 3',5'-cyclic-nucleotide phosphodiesterase (PDE4), EC 3.1.4.17, 3.1.4.35
   H2O + 3',5'-Cyclic GMP → GMP + H+  (cytosol)
   Genes: ECP_1485

91. nucleoside-diphosphate kinase (ATP:GDP) (NDPK1), EC 2.7.4.6
   ATP + GDP ⇌ GTP + ADP  (cytosol)
   Genes: ECP_0535 or ECP_2523

92. nucleoside-diphosphate kinase (ATP:UDP) (NDPK2), EC 2.7.4.6
   UDP + ATP ⇌ UTP + ADP  (cytosol)
   Genes: ECP_0535 or ECP_2523

93. Nucleoside triphosphate pyrophosphorylase (utp) (NTPP8), EC 3.6.1.8, 3.6.1.9
   H2O + UTP → UMP + Diphosphate + H+  (cytosol)
   Genes: ECP_2762

94. ribonucleoside-triphosphate reductase (UTP) (flavodoxin) (RNTR4c2)
   2 Flavodoxin reduced + UTP + 2 H+ → H2O + 2 flavodoxin semi oxidized + dUTP  (cytosol)
   Genes: (ECP_0705 and ECP_4133 and ECP_4487 and ECP_4486) or (ECP_2888 and ECP_4133 and ECP_4487 and ECP_4486) or (ECP_0705 and ECP_4487) or (ECP_2888 and ECP_4487)

95. nicotinate-nucleotide adenylyltransferase (NNATr), EC 2.7.7.1, 2.7.7.18
   ATP + H+ + Nicotinate D-ribonucleotide ⇌ Deamino-NAD+ + Diphosphate  (cytosol)
   Genes: ECP_0669

96. 5'-nucleotidase (XMP) (NTD10pp), EC 3.1.3.5
   Xanthosine 5'-phosphate + H2O → Xanthosine + Phosphate  (periplasm)
   Genes: ECP_0541 or ECP_4283

97. 5'-nucleotidase (IMP) (NTD11pp), EC 3.1.3.5, 3.1.3.99
   H2O + IMP → Phosphate + Inosine  (periplasm)
   Genes: ECP_0541 or ECP_4283

98. 5'-nucleotidase (dIMP) (periplasm) (NTD12pp)
   dIMP + H2O → Phosphate + Deoxyinosine  (periplasm)
   Genes: ECP_0541 or ECP_4283

99. 5'-nucleotidase (dUMP) (NTD1pp), EC 3.1.3.5, 3.1.3.89
   dUMP + H2O → Phosphate + Deoxyuridine  (periplasm)
   Genes: ECP_0541 or ECP_4283

100. 5'-nucleotidase (UMP) (NTD2pp), EC 3.1.3.5
   UMP + H2O → Phosphate + Uridine  (periplasm)
   Genes: ECP_0541 or ECP_4283

101. 5'-nucleotidase (dCMP) (NTD3pp), EC 3.1.3.5, 3.1.3.89
   dCMP + H2O → Deoxycytidine + Phosphate  (periplasm)
   Genes: ECP_0541 or ECP_4283

102. 5'-nucleotidase (CMP) (NTD4), EC 3.1.3.5, 3.1.3.91
   H2O + CMP → Cytidine + Phosphate  (cytosol)
   Genes: ECP_2726

103. cytidine deaminase (CYTD), EC 3.5.4.5
   Cytidine + H2O + H+ → Ammonium + Uridine  (cytosol)
   Genes: ECP_2182

104. cytidine kinase (GTP) (CYTDK2), EC 2.7.1.213, 2.7.1.48
   Cytidine + GTP → H+ + GDP + CMP  (cytosol)
   Genes: ECP_2106

105. 5'-nucleotidase (CMP) (NTD4pp), EC 3.1.3.5, 3.1.3.91
   CMP + H2O → Phosphate + Cytidine  (periplasm)
   Genes: ECP_0541 or ECP_4283

106. 5'-nucleotidase (dTMP) (NTD5pp), EC 3.1.3.35, 3.1.3.5, 3.1.3.89
   dTMP + H2O → Phosphate + Thymidine  (periplasm)
   Genes: ECP_0541 or ECP_4283

107. 5'-nucleotidase (dAMP) (NTD6pp), EC 3.1.3.5, 3.1.3.89
   dAMP + H2O → Deoxyadenosine + Phosphate  (periplasm)
   Genes: ECP_0541 or ECP_4283

108. 5'-nucleotidase (AMP) (NTD7), EC 3.1.3.5
   H2O + AMP → Phosphate + Adenosine  (cytosol)
   Genes: ECP_2726

109. Adenosine deaminase (ADA), EC 3.5.4.4
   H2O + H+ + Adenosine → Inosine + Ammonium  (cytosol)
   Genes: ECP_1567

110. adenosine kinase (ADNK1), EC 2.7.1.20, 2.7.1.74
   ATP + Adenosine → AMP + H+ + ADP  (cytosol)
   Genes: ECP_0535

111. 5'-nucleotidase (AMP) (NTD7pp), EC 3.1.3.5
   AMP + H2O → Phosphate + Adenosine  (periplasm)
   Genes: ECP_0541 or ECP_4283

112. 5'-nucleotidase (dGMP) (NTD8pp), EC 3.1.3.5, 3.1.3.89
   H2O + dGMP → Deoxyguanosine + Phosphate  (periplasm)
   Genes: ECP_0541 or ECP_4283

113. 5'-nucleotidase (GMP) (NTD9pp), EC 3.1.3.5
   H2O + GMP → Phosphate + Guanosine  (periplasm)
   Genes: ECP_0541 or ECP_4283

114. nucleoside-triphosphatase (ATP) (NTP1), EC 3.6.1.15, 3.6.1.3, 3.6.1.5
   H2O + ATP → H+ + Phosphate + ADP  (cytosol)
   Genes: ECP_4405

115. nucleoside-triphosphatase (GTP) (NTP3), EC 3.6.1.15, 3.6.1.5, 3.6.5.1
   H2O + GTP → GDP + H+ + Phosphate  (cytosol)
   Genes: ECP_4405

116. nucleoside-triphosphatase (GTP) (periplasm) (NTP3pp), EC 3.6.1.15, 3.6.1.5, 3.6.5.1
   GTP + H2O → Phosphate + H+ + GDP  (periplasm)
   Genes: ECP_0985

117. Nucleoside triphosphate pyrophosphorylase (gtp) (NTPP2), EC 3.6.1.-, 3.6.1.8, 3.6.1.9
   H2O + GTP → GMP + Diphosphate + H+  (cytosol)
   Genes: ECP_0101 or ECP_2762

118. Nucleoside triphosphate pyrophosphorylase (atp) (NTPP6), EC 3.6.1.8, 3.6.1.9
   H2O + ATP → AMP + Diphosphate + H+  (cytosol)
   Genes: ECP_2762

119. Nucleoside triphosphate tripolyhydrolase (NTPTP2)
   H2O + GTP → Inorganic triphosphate + Guanosine  (cytosol)
   Genes: ECP_0170

120. ribonucleoside-diphosphate reductase (ADP) (RNDR1), EC 1.17.4.1
   Reduced thioredoxin + ADP → H2O + dADP + Oxidized thioredoxin  (cytosol)
   Genes: ((ECP_2277 and ECP_2278) and ECP_2584) or ((ECP_2277 and ECP_2278) and ECP_3973)

121. deoxyadenylate kinase (DADK), EC 2.7.4.11, 2.7.4.13, 2.7.4.3
   dAMP + ATP ⇌ ADP + dADP  (cytosol)
   Genes: ECP_0535

122. nucleoside-diphosphate kinase (ATP:dADP) (NDPK8), EC 2.7.4.6
   ATP + dADP ⇌ dATP + ADP  (cytosol)
   Genes: ECP_0535 or ECP_2523

123. dATP amine hydrolysis (spontaneous) (DATPHs)
   H2O + dATP + H+ → Ammonium + dITP  (cytosol)
   Genes: none (spontaneous)

124. nucleoside-triphosphatase (dITP) (NTP11)
   H2O + dITP → H+ + dIDP + Phosphate  (cytosol)
   Genes: ECP_4780

125. Nucleoside triphosphate pyrophosphorylase (ditp) (NTPP10), EC 3.6.1.-, 3.6.1.66
   H2O + dITP → dIMP + Diphosphate + H+  (cytosol)
   Genes: ECP_2948

126. 5'-nucleotidase (dIMP) (NTD12)
   H2O + dIMP → Deoxyinosine + Phosphate  (cytosol)
   Genes: ECP_2330 or ECP_2726

127. Nucleoside triphosphate pyrophosphorylase (datp) (NTPP5), EC 3.6.1.19, 3.6.1.9
   H2O + dATP → H+ + Diphosphate + dAMP  (cytosol)
   Genes: ECP_2762 or ECP_1809

128. 5'-nucleotidase (dAMP) (NTD6), EC 3.1.3.5, 3.1.3.89
   H2O + dAMP → Deoxyadenosine + Phosphate  (cytosol)
   Genes: ECP_2330 or ECP_2726

129. Deoxyadenosine deaminase (DADA), EC 3.5.4.4
   H2O + Deoxyadenosine + H+ → Deoxyinosine + Ammonium  (cytosol)
   Genes: ECP_1567

130. ribonucleoside-diphosphate reductase (ADP) (glutaredoxin) (RNDR1b)
   glutaredoxin (reduced) + ADP → dADP + H2O + glutaredoxin (oxidized)  (cytosol)
   Genes: (ECP_1056 and (ECP_2640 and ECP_2641)) or (ECP_3711 and (ECP_2640 and ECP_2641)) or (ECP_1599 and (ECP_2640 and ECP_2641)) or (ECP_0863 and (ECP_2640 and ECP_2641))

131. ribonucleoside-diphosphate reductase (GDP) (RNDR2), EC 1.17.4.1
   GDP + Reduced thioredoxin → H2O + dGDP + Oxidized thioredoxin  (cytosol)
   Genes: ((ECP_2277 and ECP_2278) and ECP_3973) or ((ECP_2277 and ECP_2278) and ECP_2584)

132. deoxyguanylate kinase (dGMP:ATP) (DGK1), EC 2.7.4.12, 2.7.4.13, 2.7.4.8
   dGMP + ATP ⇌ dGDP + ADP  (cytosol)
   Genes: ECP_3746

133. nucleoside-diphosphate kinase (ATP:dGDP) (NDPK5), EC 2.7.4.6
   ATP + dGDP ⇌ dGTP + ADP  (cytosol)
   Genes: ECP_0535 or ECP_2523

134. Nucleoside triphosphate pyrophosphorylase (dgtp) (NTPP1), EC 3.6.1.-, 3.6.1.19, 3.6.1.9
   H2O + dGTP → Diphosphate + dGMP + H+  (cytosol)
   Genes: ECP_0101 or ECP_2762

135. 5'-nucleotidase (dGMP) (NTD8), EC 3.1.3.5, 3.1.3.89
   H2O + dGMP → Phosphate + Deoxyguanosine  (cytosol)
   Genes: ECP_2330 or ECP_2726

136. Nucleoside triphosphate tripolyhydrolase (NTPTP1), EC 3.1.5.1
   H2O + dGTP → Inorganic triphosphate + Deoxyguanosine  (cytosol)
   Genes: ECP_0170

137. ribonucleoside-diphosphate reductase (GDP) (glutaredoxin) (RNDR2b)
   glutaredoxin (reduced) + GDP → dGDP + H2O + glutaredoxin (oxidized)  (cytosol)
   Genes: (ECP_0863 and (ECP_2640 and ECP_2641)) or (ECP_3711 and (ECP_2640 and ECP_2641)) or (ECP_1056 and (ECP_2640 and ECP_2641)) or (ECP_1599 and (ECP_2640 and ECP_2641))

138. ribonucleoside-diphosphate reductase (UDP) (RNDR4), EC 1.17.4.1
   UDP + Reduced thioredoxin → H2O + Oxidized thioredoxin + dUDP  (cytosol)
   Genes: ((ECP_2277 and ECP_2278) and ECP_3973) or ((ECP_2277 and ECP_2278) and ECP_2584)

139. ribonucleoside-diphosphate reductase (UDP) (glutaredoxin) (RNDR4b)
   UDP + glutaredoxin (reduced) → H2O + glutaredoxin (oxidized) + dUDP  (cytosol)
   Genes: (ECP_0863 and (ECP_2640 and ECP_2641)) or (ECP_1056 and (ECP_2640 and ECP_2641)) or (ECP_3711 and (ECP_2640 and ECP_2641)) or (ECP_1599 and (ECP_2640 and ECP_2641))

140. ribonucleoside-triphosphate reductase (ATP) (flavodoxin) (RNTR1c2)
   ATP + 2 Flavodoxin reduced + 2 H+ → H2O + 2 flavodoxin semi oxidized + dATP  (cytosol)
   Genes: (ECP_0705 and ECP_4133 and ECP_4487 and ECP_4486) or (ECP_2888 and ECP_4133 and ECP_4487 and ECP_4486) or (ECP_0705 and ECP_4487) or (ECP_2888 and ECP_4487)

141. ribonucleoside-triphosphate reductase (GTP) (flavodoxin) (RNTR2c2)
   2 Flavodoxin reduced + 2 H+ + GTP → H2O + dGTP + 2 flavodoxin semi oxidized  (cytosol)
   Genes: (ECP_0705 and ECP_4133 and ECP_4487 and ECP_4486) or (ECP_2888 and ECP_4133 and ECP_4487 and ECP_4486) or (ECP_0705 and ECP_4487) or (ECP_2888 and ECP_4487)

Genes: ECP_4467, ECP_1008, ECP_1567, ECP_3871, ECP_0535, ECP_3999, ECP_3483, ECP_3126, ECP_0530, ECP_1955, ECP_0051, ECP_2883, ECP_0412, ECP_2182, ECP_2106, ECP_0921, ECP_2105, ECP_3746, ECP_1090, ECP_2186, ECP_2185, ECP_1285, ECP_4766, ECP_4768, ECP_3738, ECP_2294, ECP_0538, ECP_2877, ECP_0267, ECP_0133, ECP_2860, ECP_2861, ECP_2862, ECP_0028, ECP_1007, ECP_1523, ECP_2523, ECP_0669, ECP_2330, ECP_2726, ECP_4757, ECP_0541, ECP_4283, ECP_4405, ECP_4780, ECP_0985, ECP_0101, ECP_2762, ECP_2948, ECP_1705, ECP_1809, ECP_0170, ECP_1485, ECP_1009, ECP_2430, ECP_4040, ECP_1011, ECP_1006, ECP_2277, ECP_2278, ECP_2584, ECP_3973, ECP_1056, ECP_2640, ECP_2641, ECP_3711, ECP_1599, ECP_0863, ECP_0705, ECP_4133, ECP_4487, ECP_4486, ECP_2888, ECP_2840, ECP_0179, ECP_2500, ECP_1010